# Fatty acid metabolism - Malania oleifera
KEGG pathway mof01212
Organism: Malania oleifera (Eukaryotes > Plants > Eudicots > Ximeniaceae)
Genes are placed on KEGG's reference pathway by orthology. The organism may not use every step.
Class: Pathway map

Fatty acid biosynthesis, elongation (module M00083, complete in this genome):
1. Acetyl-[acyl-carrier protein] + Malonyl-[acyl-carrier protein] => Acetoacetyl-[acp]. Acetyl-[acyl-carrier protein] + Malonyl-[acyl-carrier protein] <=> Acetoacetyl-[acp] + CO2 + Acyl-carrier protein (R04355, EC 2.3.1.179). Catalysed by 3-oxoacyl-[acyl-carrier-protein] synthase II: 131144991, 131148550, 131157005, 131157367, 131163622.
2. Acetoacetyl-[acp] => (3R)-3-Hydroxybutanoyl-[acyl-carrier protein]. (3R)-3-Hydroxybutanoyl-[acyl-carrier protein] + NADP+ <=> Acetoacetyl-[acp] + NADPH + H+ (R04533, EC 1.1.1.100). Catalysed by 3-oxoacyl-[acyl-carrier protein] reductase: 131144704, 131154875, 131159343.
3. (3R)-3-Hydroxybutanoyl-[acyl-carrier protein] => But-2-enoyl-[acyl-carrier protein]. (3R)-3-Hydroxybutanoyl-[acyl-carrier protein] <=> But-2-enoyl-[acyl-carrier protein] + H2O (R04428, EC 4.2.1.59). Catalysed by 3-hydroxyacyl-[acyl-carrier-protein] dehydratase: 131159327.
4. But-2-enoyl-[acyl-carrier protein] => Butyryl-[acp]. Butyryl-[acp] + NAD+ <=> But-2-enoyl-[acyl-carrier protein] + NADH + H+ (R04429, EC 1.3.1.9). Catalysed by enoyl-[acyl-carrier protein] reductase I: 131147678, 131165022, 131165026. Alternatively: Butyryl-[acp] + NADP+ <=> But-2-enoyl-[acyl-carrier protein] + NADPH + H+ (R04430, EC 1.3.1.10, 1.3.1.-). Catalysed by enoyl-[acyl-carrier protein] reductase I: 131147678, 131165022, 131165026; mitochondrial enoyl-[acyl-carrier protein] reductase / trans-2-enoyl-CoA reductase: 131148860.
5. Butyryl-[acp] + Malonyl-[acyl-carrier protein] => 3-Oxohexanoyl-[acp]. Butyryl-[acp] + Malonyl-[acyl-carrier protein] <=> 3-Oxohexanoyl-[acp] + CO2 + Acyl-carrier protein (R04952, EC 2.3.1.179). Catalysed by 3-oxoacyl-[acyl-carrier-protein] synthase II: 131144991, 131148550, 131157005, 131157367, 131163622.
6. 3-Oxohexanoyl-[acp] => (3R)-3-Hydroxyhexanoyl-[acyl-carrier protein]. (3R)-3-Hydroxyhexanoyl-[acyl-carrier protein] + NADP+ <=> 3-Oxohexanoyl-[acp] + NADPH + H+ (R04953, EC 1.1.1.100). Catalysed by 3-oxoacyl-[acyl-carrier protein] reductase: 131144704, 131154875, 131159343.
7. (3R)-3-Hydroxyhexanoyl-[acyl-carrier protein] => trans-Hex-2-enoyl-[acp]. (3R)-3-Hydroxyhexanoyl-[acyl-carrier protein] <=> trans-Hex-2-enoyl-[acp] + H2O (R04954, EC 4.2.1.59). Catalysed by 3-hydroxyacyl-[acyl-carrier-protein] dehydratase: 131159327.
8. trans-Hex-2-enoyl-[acp] => Hexanoyl-[acp]. Hexanoyl-[acp] + NAD+ <=> trans-Hex-2-enoyl-[acp] + NADH + H+ (R04955, EC 1.3.1.9). Catalysed by enoyl-[acyl-carrier protein] reductase I: 131147678, 131165022, 131165026. Alternatively: Hexanoyl-[acp] + NADP+ <=> trans-Hex-2-enoyl-[acp] + NADPH + H+ (R04956, EC 1.3.1.10, 1.3.1.-). Catalysed by enoyl-[acyl-carrier protein] reductase I: 131147678, 131165022, 131165026; mitochondrial enoyl-[acyl-carrier protein] reductase / trans-2-enoyl-CoA reductase: 131148860.
9. Hexanoyl-[acp] + Malonyl-[acyl-carrier protein] => 3-Oxooctanoyl-[acp]. Hexanoyl-[acp] + Malonyl-[acyl-carrier protein] <=> 3-Oxooctanoyl-[acp] + CO2 + Acyl-carrier protein (R04957, EC 2.3.1.179). Catalysed by 3-oxoacyl-[acyl-carrier-protein] synthase II: 131144991, 131148550, 131157005, 131157367, 131163622.
10. 3-Oxooctanoyl-[acp] => (3R)-3-Hydroxyoctanoyl-[acyl-carrier protein]. (3R)-3-Hydroxyoctanoyl-[acyl-carrier protein] + NADP+ <=> 3-Oxooctanoyl-[acp] + NADPH + H+ (R04536, EC 1.1.1.100). Catalysed by 3-oxoacyl-[acyl-carrier protein] reductase: 131144704, 131154875, 131159343.
11. (3R)-3-Hydroxyoctanoyl-[acyl-carrier protein] => trans-Oct-2-enoyl-[acp]. (3R)-3-Hydroxyoctanoyl-[acyl-carrier protein] <=> trans-Oct-2-enoyl-[acp] + H2O (R04537, EC 4.2.1.59). Catalysed by 3-hydroxyacyl-[acyl-carrier-protein] dehydratase: 131159327.
12. trans-Oct-2-enoyl-[acp] => Octanoyl-[acp]. Octanoyl-[acp] + NAD+ <=> trans-Oct-2-enoyl-[acp] + NADH + H+ (R04958, EC 1.3.1.9). Catalysed by enoyl-[acyl-carrier protein] reductase I: 131147678, 131165022, 131165026. Alternatively: Octanoyl-[acp] + NADP+ <=> trans-Oct-2-enoyl-[acp] + NADPH + H+ (R04959, EC 1.3.1.10, 1.3.1.-). Catalysed by enoyl-[acyl-carrier protein] reductase I: 131147678, 131165022, 131165026; mitochondrial enoyl-[acyl-carrier protein] reductase / trans-2-enoyl-CoA reductase: 131148860.
13. Octanoyl-[acp] + Malonyl-[acyl-carrier protein] => 3-Oxodecanoyl-[acp]. Octanoyl-[acp] + Malonyl-[acyl-carrier protein] <=> 3-Oxodecanoyl-[acp] + CO2 + Acyl-carrier protein (R04960, EC 2.3.1.179). Catalysed by 3-oxoacyl-[acyl-carrier-protein] synthase II: 131144991, 131148550, 131157005, 131157367, 131163622.
14. 3-Oxodecanoyl-[acp] => (3R)-3-Hydroxydecanoyl-[acyl-carrier protein]. (3R)-3-Hydroxydecanoyl-[acyl-carrier protein] + NADP+ <=> 3-Oxodecanoyl-[acp] + NADPH (R04534, EC 1.1.1.100). Catalysed by 3-oxoacyl-[acyl-carrier protein] reductase: 131144704, 131154875, 131159343.
15. (3R)-3-Hydroxydecanoyl-[acyl-carrier protein] => trans-Dec-2-enoyl-[acp]. (3R)-3-Hydroxydecanoyl-[acyl-carrier protein] <=> trans-Dec-2-enoyl-[acp] + H2O (R04535, EC 4.2.1.59). Catalysed by 3-hydroxyacyl-[acyl-carrier-protein] dehydratase: 131159327.
16. trans-Dec-2-enoyl-[acp] => Decanoyl-[acp]. Decanoyl-[acp] + NAD+ <=> trans-Dec-2-enoyl-[acp] + NADH + H+ (R04961, EC 1.3.1.9). Catalysed by enoyl-[acyl-carrier protein] reductase I: 131147678, 131165022, 131165026. Alternatively: Decanoyl-[acp] + NADP+ <=> trans-Dec-2-enoyl-[acp] + NADPH + H+ (R04962, EC 1.3.1.10, 1.3.1.-). Catalysed by enoyl-[acyl-carrier protein] reductase I: 131147678, 131165022, 131165026; mitochondrial enoyl-[acyl-carrier protein] reductase / trans-2-enoyl-CoA reductase: 131148860.
17. Decanoyl-[acp] + Malonyl-[acyl-carrier protein] => 3-Oxododecanoyl-[acp]. Decanoyl-[acp] + Malonyl-[acyl-carrier protein] <=> 3-Oxododecanoyl-[acp] + CO2 + Acyl-carrier protein (R04963, EC 2.3.1.179). Catalysed by 3-oxoacyl-[acyl-carrier-protein] synthase II: 131144991, 131148550, 131157005, 131157367, 131163622.
18. 3-Oxododecanoyl-[acp] => (3R)-3-Hydroxydodecanoyl-[acyl-carrier protein]. (3R)-3-Hydroxydodecanoyl-[acyl-carrier protein] + NADP+ <=> 3-Oxododecanoyl-[acp] + NADPH + H+ (R04964, EC 1.1.1.100). Catalysed by 3-oxoacyl-[acyl-carrier protein] reductase: 131144704, 131154875, 131159343.
19. (3R)-3-Hydroxydodecanoyl-[acyl-carrier protein] => trans-Dodec-2-enoyl-[acp]. (3R)-3-Hydroxydodecanoyl-[acyl-carrier protein] <=> trans-Dodec-2-enoyl-[acp] + H2O (R04965, EC 4.2.1.59). Catalysed by 3-hydroxyacyl-[acyl-carrier-protein] dehydratase: 131159327.
20. trans-Dodec-2-enoyl-[acp] => Dodecanoyl-[acyl-carrier protein]. Dodecanoyl-[acyl-carrier protein] + NAD+ <=> trans-Dodec-2-enoyl-[acp] + NADH + H+ (R04724, EC 1.3.1.9). Catalysed by enoyl-[acyl-carrier protein] reductase I: 131147678, 131165022, 131165026. Alternatively: Dodecanoyl-[acyl-carrier protein] + NADP+ <=> trans-Dodec-2-enoyl-[acp] + NADPH + H+ (R04725, EC 1.3.1.10, 1.3.1.-). Catalysed by enoyl-[acyl-carrier protein] reductase I: 131147678, 131165022, 131165026; mitochondrial enoyl-[acyl-carrier protein] reductase / trans-2-enoyl-CoA reductase: 131148860.
21. Dodecanoyl-[acyl-carrier protein] + Malonyl-[acyl-carrier protein] => 3-Oxotetradecanoyl-[acp]. Dodecanoyl-[acyl-carrier protein] + Malonyl-[acyl-carrier protein] <=> 3-Oxotetradecanoyl-[acp] + CO2 + Acyl-carrier protein (R04726, EC 2.3.1.179). Catalysed by 3-oxoacyl-[acyl-carrier-protein] synthase II: 131144991, 131148550, 131157005, 131157367, 131163622.
22. 3-Oxotetradecanoyl-[acp] => (3R)-3-Hydroxytetradecanoyl-[acyl-carrier protein]. (3R)-3-Hydroxytetradecanoyl-[acyl-carrier protein] + NADP+ <=> 3-Oxotetradecanoyl-[acp] + NADPH + H+ (R04566, EC 1.1.1.100). Catalysed by 3-oxoacyl-[acyl-carrier protein] reductase: 131144704, 131154875, 131159343.
23. (3R)-3-Hydroxytetradecanoyl-[acyl-carrier protein] => trans-Tetradec-2-enoyl-[acp]. (3R)-3-Hydroxytetradecanoyl-[acyl-carrier protein] <=> trans-Tetradec-2-enoyl-[acp] + H2O (R04568, EC 4.2.1.59). Catalysed by 3-hydroxyacyl-[acyl-carrier-protein] dehydratase: 131159327.
24. trans-Tetradec-2-enoyl-[acp] => Tetradecanoyl-[acp]. Tetradecanoyl-[acp] + NAD+ <=> trans-Tetradec-2-enoyl-[acp] + NADH + H+ (R04966, EC 1.3.1.9). Catalysed by enoyl-[acyl-carrier protein] reductase I: 131147678, 131165022, 131165026. Alternatively: Tetradecanoyl-[acp] + NADP+ <=> trans-Tetradec-2-enoyl-[acp] + NADPH + H+ (R04967, EC 1.3.1.10, 1.3.1.-). Catalysed by enoyl-[acyl-carrier protein] reductase I: 131147678, 131165022, 131165026; mitochondrial enoyl-[acyl-carrier protein] reductase / trans-2-enoyl-CoA reductase: 131148860.
25. Tetradecanoyl-[acp] + Malonyl-[acyl-carrier protein] => 3-Oxohexadecanoyl-[acp]. Tetradecanoyl-[acp] + Malonyl-[acyl-carrier protein] <=> 3-Oxohexadecanoyl-[acp] + CO2 + Acyl-carrier protein (R04968, EC 2.3.1.179). Catalysed by 3-oxoacyl-[acyl-carrier-protein] synthase II: 131144991, 131148550, 131157005, 131157367, 131163622.
26. 3-Oxohexadecanoyl-[acp] => (3R)-3-Hydroxypalmitoyl-[acyl-carrier protein]. (3R)-3-Hydroxypalmitoyl-[acyl-carrier protein] + NADP+ <=> 3-Oxohexadecanoyl-[acp] + NADPH + H+ (R04543, EC 1.1.1.100). Catalysed by 3-oxoacyl-[acyl-carrier protein] reductase: 131144704, 131154875, 131159343.
27. (3R)-3-Hydroxypalmitoyl-[acyl-carrier protein] => trans-Hexadec-2-enoyl-[acp]. (3R)-3-Hydroxypalmitoyl-[acyl-carrier protein] <=> trans-Hexadec-2-enoyl-[acp] + H2O (R04544, EC 4.2.1.59). Catalysed by 3-hydroxyacyl-[acyl-carrier-protein] dehydratase: 131159327.
28. trans-Hexadec-2-enoyl-[acp] => Hexadecanoyl-[acp]. Hexadecanoyl-[acp] + NAD+ <=> trans-Hexadec-2-enoyl-[acp] + NADH + H+ (R04969, EC 1.3.1.9). Catalysed by enoyl-[acyl-carrier protein] reductase I: 131147678, 131165022, 131165026. Alternatively: Hexadecanoyl-[acp] + NADP+ <=> trans-Hexadec-2-enoyl-[acp] + NADPH + H+ (R04970, EC 1.3.1.10, 1.3.1.-). Catalysed by enoyl-[acyl-carrier protein] reductase I: 131147678, 131165022, 131165026; mitochondrial enoyl-[acyl-carrier protein] reductase / trans-2-enoyl-CoA reductase: 131148860.

beta-Oxidation (module M00087, complete in this genome):
1. Palmitoyl-CoA => trans-Hexadec-2-enoyl-CoA. Palmitoyl-CoA + FAD <=> trans-Hexadec-2-enoyl-CoA + FADH2 (R01279, EC 1.3.3.6). Catalysed by acyl-CoA oxidase: 131148471, 131159470, 131163762, 131168028, 131168218.
2. trans-Hexadec-2-enoyl-CoA <=> (S)-3-Hydroxyhexadecanoyl-CoA. (S)-3-Hydroxyhexadecanoyl-CoA <=> trans-Hexadec-2-enoyl-CoA + H2O (R04738, EC 4.2.1.17). Catalysed by enoyl-CoA hydratase: 131150562; enoyl-CoA hydratase/3-hydroxyacyl-CoA dehydrogenase: 131150774, 131158833.
3. (S)-3-Hydroxyhexadecanoyl-CoA <=> 3-Oxopalmitoyl-CoA. (S)-3-Hydroxyhexadecanoyl-CoA + NAD+ <=> 3-Oxopalmitoyl-CoA + NADH + H+ (R04737, EC 1.1.1.211, 1.1.1.35). Catalysed by enoyl-CoA hydratase/3-hydroxyacyl-CoA dehydrogenase: 131150774, 131158833.
4. 3-Oxopalmitoyl-CoA <=> Tetradecanoyl-CoA + Acetyl-CoA. Tetradecanoyl-CoA + Acetyl-CoA <=> CoA + 3-Oxopalmitoyl-CoA (R03991, EC 2.3.1.16). Catalysed by acetyl-CoA acyltransferase 1: 131152395, 131155544.
5. Tetradecanoyl-CoA => trans-Tetradec-2-enoyl-CoA. Tetradecanoyl-CoA + FAD <=> trans-Tetradec-2-enoyl-CoA + FADH2 (R03990, EC 1.3.3.6). Catalysed by acyl-CoA oxidase: 131148471, 131159470, 131163762, 131168028, 131168218.
6. trans-Tetradec-2-enoyl-CoA <=> (S)-3-Hydroxytetradecanoyl-CoA. (S)-3-Hydroxytetradecanoyl-CoA <=> trans-Tetradec-2-enoyl-CoA + H2O (R04740, EC 4.2.1.17). Catalysed by enoyl-CoA hydratase: 131150562; enoyl-CoA hydratase/3-hydroxyacyl-CoA dehydrogenase: 131150774, 131158833.
7. (S)-3-Hydroxytetradecanoyl-CoA <=> 3-Oxotetradecanoyl-CoA. (S)-3-Hydroxytetradecanoyl-CoA + NAD+ <=> 3-Oxotetradecanoyl-CoA + NADH (R04739, EC 1.1.1.211, 1.1.1.35). Catalysed by enoyl-CoA hydratase/3-hydroxyacyl-CoA dehydrogenase: 131150774, 131158833.
8. 3-Oxotetradecanoyl-CoA <=> Lauroyl-CoA + Acetyl-CoA. Lauroyl-CoA + Acetyl-CoA <=> CoA + 3-Oxotetradecanoyl-CoA (R03858, EC 2.3.1.16). Catalysed by acetyl-CoA acyltransferase 1: 131152395, 131155544.
9. Lauroyl-CoA => 2-trans-Dodecenoyl-CoA. Lauroyl-CoA + FAD <=> 2-trans-Dodecenoyl-CoA + FADH2 (R03857, EC 1.3.3.6). Catalysed by acyl-CoA oxidase: 131148471, 131159470, 131163762, 131168028, 131168218.
10. 2-trans-Dodecenoyl-CoA <=> (S)-3-Hydroxydodecanoyl-CoA. (S)-3-Hydroxydodecanoyl-CoA <=> 2-trans-Dodecenoyl-CoA + H2O (R04170, EC 4.2.1.17). Catalysed by enoyl-CoA hydratase: 131150562; enoyl-CoA hydratase/3-hydroxyacyl-CoA dehydrogenase: 131150774, 131158833.
11. (S)-3-Hydroxydodecanoyl-CoA <=> 3-Oxododecanoyl-CoA. (S)-3-Hydroxydodecanoyl-CoA + NAD+ <=> 3-Oxododecanoyl-CoA + NADH + H+ (R04741, EC 1.1.1.211, 1.1.1.35). Catalysed by enoyl-CoA hydratase/3-hydroxyacyl-CoA dehydrogenase: 131150774, 131158833.
12. 3-Oxododecanoyl-CoA <=> Decanoyl-CoA + Acetyl-CoA. Decanoyl-CoA + Acetyl-CoA <=> CoA + 3-Oxododecanoyl-CoA (R04742, EC 2.3.1.16). Catalysed by acetyl-CoA acyltransferase 1: 131152395, 131155544.
13. Decanoyl-CoA => trans-Dec-2-enoyl-CoA. Decanoyl-CoA + FAD <=> trans-Dec-2-enoyl-CoA + FADH2 (R04754, EC 1.3.3.6). Catalysed by acyl-CoA oxidase: 131148471, 131159470, 131163762, 131168028, 131168218.
14. trans-Dec-2-enoyl-CoA <=> (S)-Hydroxydecanoyl-CoA. (S)-Hydroxydecanoyl-CoA <=> trans-Dec-2-enoyl-CoA + H2O (R04744, EC 4.2.1.17). Catalysed by enoyl-CoA hydratase: 131150562; enoyl-CoA hydratase/3-hydroxyacyl-CoA dehydrogenase: 131150774, 131158833.
15. (S)-Hydroxydecanoyl-CoA <=> 3-Oxodecanoyl-CoA. (S)-Hydroxydecanoyl-CoA + NAD+ <=> 3-Oxodecanoyl-CoA + NADH + H+ (R04743, EC 1.1.1.211, 1.1.1.35). Catalysed by enoyl-CoA hydratase/3-hydroxyacyl-CoA dehydrogenase: 131150774, 131158833.
16. 3-Oxodecanoyl-CoA <=> Octanoyl-CoA + Acetyl-CoA. Octanoyl-CoA + Acetyl-CoA <=> CoA + 3-Oxodecanoyl-CoA (R03778, EC 2.3.1.16). Catalysed by acetyl-CoA acyltransferase 1: 131152395, 131155544.
17. Octanoyl-CoA => trans-Oct-2-enoyl-CoA. Octanoyl-CoA + FAD <=> trans-Oct-2-enoyl-CoA + FADH2 (R03777, EC 1.3.3.6). Catalysed by acyl-CoA oxidase: 131148471, 131159470, 131163762, 131168028, 131168218.
18. trans-Oct-2-enoyl-CoA <=> (S)-3-Hydroxyoctanoyl-CoA. (S)-3-Hydroxyoctanoyl-CoA <=> trans-Oct-2-enoyl-CoA + H2O (R04746, EC 4.2.1.17). Catalysed by enoyl-CoA hydratase: 131150562; enoyl-CoA hydratase/3-hydroxyacyl-CoA dehydrogenase: 131150774, 131158833.
19. (S)-3-Hydroxyoctanoyl-CoA <=> 3-Oxooctanoyl-CoA. (S)-3-Hydroxyoctanoyl-CoA + NAD+ <=> 3-Oxooctanoyl-CoA + NADH + H+ (R04745, EC 1.1.1.211, 1.1.1.35). Catalysed by enoyl-CoA hydratase/3-hydroxyacyl-CoA dehydrogenase: 131150774, 131158833.
20. 3-Oxooctanoyl-CoA <=> Hexanoyl-CoA + Acetyl-CoA. Hexanoyl-CoA + Acetyl-CoA <=> CoA + 3-Oxooctanoyl-CoA (R04747, EC 2.3.1.16). Catalysed by acetyl-CoA acyltransferase 1: 131152395, 131155544.
21. Hexanoyl-CoA => trans-Hex-2-enoyl-CoA. Hexanoyl-CoA + FAD <=> trans-Hex-2-enoyl-CoA + FADH2 (R04751, EC 1.3.3.6). Catalysed by acyl-CoA oxidase: 131148471, 131159470, 131163762, 131168028, 131168218.
22. trans-Hex-2-enoyl-CoA <=> (S)-Hydroxyhexanoyl-CoA. (S)-Hydroxyhexanoyl-CoA <=> trans-Hex-2-enoyl-CoA + H2O (R04749, EC 4.2.1.17). Catalysed by enoyl-CoA hydratase: 131150562; enoyl-CoA hydratase/3-hydroxyacyl-CoA dehydrogenase: 131150774, 131158833.
23. (S)-Hydroxyhexanoyl-CoA <=> 3-Oxohexanoyl-CoA. (S)-Hydroxyhexanoyl-CoA + NAD+ <=> 3-Oxohexanoyl-CoA + NADH + H+ (R04748, EC 1.1.1.211, 1.1.1.35). Catalysed by enoyl-CoA hydratase/3-hydroxyacyl-CoA dehydrogenase: 131150774, 131158833.
24. 3-Oxohexanoyl-CoA <=> Butanoyl-CoA + Acetyl-CoA. Acetyl-CoA + Butanoyl-CoA <=> CoA + 3-Oxohexanoyl-CoA (R01177, EC 2.3.1.16, 2.3.1.9). Catalysed by acetyl-CoA C-acetyltransferase: 131148836, 131153153; acetyl-CoA acyltransferase 1: 131152395, 131155544.
25. Butanoyl-CoA <=> Crotonoyl-CoA. Butanoyl-CoA + FAD <=> FADH2 + Crotonoyl-CoA (R01175, EC 1.3.3.6). Catalysed by acyl-CoA oxidase: 131148471, 131159470, 131163762, 131168028, 131168218.
26. Crotonoyl-CoA <=> (S)-3-Hydroxybutanoyl-CoA. (S)-3-Hydroxybutanoyl-CoA <=> Crotonoyl-CoA + H2O (R03026, EC 4.2.1.17). Catalysed by enoyl-CoA hydratase: 131150562; enoyl-CoA hydratase/3-hydroxyacyl-CoA dehydrogenase: 131150774, 131158833.
27. (S)-3-Hydroxybutanoyl-CoA <=> Acetoacetyl-CoA. (S)-3-Hydroxybutanoyl-CoA + NAD+ <=> Acetoacetyl-CoA + NADH + H+ (R01975, EC 1.1.1.35). Catalysed by enoyl-CoA hydratase/3-hydroxyacyl-CoA dehydrogenase: 131150774, 131158833.
28. Acetoacetyl-CoA <=> Acetyl-CoA. 2 Acetyl-CoA <=> CoA + Acetoacetyl-CoA (R00238, EC 2.3.1.16, 2.3.1.9). Catalysed by acetyl-CoA C-acetyltransferase: 131148836, 131153153; acetyl-CoA acyltransferase 1: 131152395, 131155544.

Fatty acid biosynthesis, initiation (module M00082, complete in this genome):
1. Acetyl-CoA => Malonyl-CoA. ATP + Acetyl-CoA + HCO3- <=> ADP + Orthophosphate + Malonyl-CoA (R00742, EC 6.4.1.2). Catalysed by acetyl-CoA carboxylase, biotin carboxylase subunit: 131165989; acetyl-CoA carboxylase carboxyl transferase subunit alpha: 131143526; acetyl-CoA carboxylase carboxyl transferase subunit beta: 131152764; acetyl-CoA carboxylase biotin carboxyl carrier protein: 131152973, 131153986; acetyl-CoA carboxylase / biotin carboxylase 1: 131161995.
2. Malonyl-CoA => Malonyl-[acyl-carrier protein]. Malonyl-CoA + Acyl-carrier protein <=> CoA + Malonyl-[acyl-carrier protein] (R01626, EC 2.3.1.39). Catalysed by [acyl-carrier-protein] S-malonyltransferase: 131148523.
3. From the substrate of step 1: Acetyl-CoA => Acetyl-[acyl-carrier protein]. Reaction R01624. No gene is listed for this step.
4. Acetyl-[acyl-carrier protein] + Malonyl-[acyl-carrier protein] => Acetoacetyl-[acp]. Reaction R04355 (131144991, 131148550, 131157005, 131157367, 131163622), as in step 1 of module M00083.
Alternative to steps 3-4: Acetyl-CoA + Malonyl-[acyl-carrier protein] => Acetoacetyl-[acp]. Acetyl-CoA + Malonyl-[acyl-carrier protein] <=> Acetoacetyl-[acp] + CoA + CO2 (R10707, EC 2.3.1.180). Catalysed by 3-oxoacyl-[acyl-carrier-protein] synthase III: 131163785.

beta-Oxidation, peroxisome, VLCFA (module M00861, partly present):
1. (6Z,9Z,12Z,15Z,18Z,21Z)-Tetracosahexaenoyl-CoA => (2E,6Z,9Z,12Z,15Z,18Z,21Z)-Tetracosaheptaenoyl-CoA. (6Z,9Z,12Z,15Z,18Z,21Z)-Tetracosahexaenoyl-CoA + Oxygen <=> (2E,6Z,9Z,12Z,15Z,18Z,21Z)-Tetracosaheptaenoyl-CoA + Hydrogen peroxide (R07934, EC 1.3.3.6). Catalysed by acyl-CoA oxidase: 131148471, 131159470, 131163762, 131168028, 131168218.
2. (2E,6Z,9Z,12Z,15Z,18Z,21Z)-Tetracosaheptaenoyl-CoA => (3R,6Z,9Z,12Z,15Z,18Z,21Z)-3-Hydroxytetracosahexaenoyl-CoA. Reaction R07935. No gene is listed for this step.
3. (3R,6Z,9Z,12Z,15Z,18Z,21Z)-3-Hydroxytetracosahexaenoyl-CoA => (6Z,9Z,12Z,15Z,18Z,21Z)-3-Oxotetracosahexaenoyl-CoA. Reaction R07936. No gene is listed for this step.
4. (6Z,9Z,12Z,15Z,18Z,21Z)-3-Oxotetracosahexaenoyl-CoA => (4Z,7Z,10Z,13Z,16Z,19Z)-Docosahexaenoyl-CoA. (4Z,7Z,10Z,13Z,16Z,19Z)-Docosahexaenoyl-CoA + Acetyl-CoA <=> CoA + (6Z,9Z,12Z,15Z,18Z,21Z)-3-Oxotetracosahexaenoyl-CoA (R07937, EC 2.3.1.16). Catalysed by acetyl-CoA acyltransferase 1: 131152395, 131155544.
5. New starting compound: (6Z,9Z,12Z,15Z,18Z)-Tetracosapentaenoyl-CoA => (2E,6Z,9Z,12Z,15Z,18Z)-Tetracosahexaenoyl-CoA. (6Z,9Z,12Z,15Z,18Z)-Tetracosapentaenoyl-CoA + Oxygen <=> (2E,6Z,9Z,12Z,15Z,18Z)-Tetracosahexaenoyl-CoA + Hydrogen peroxide (R07950, EC 1.3.3.6). Catalysed by acyl-CoA oxidase: 131148471, 131159470, 131163762, 131168028, 131168218.
6. (2E,6Z,9Z,12Z,15Z,18Z)-Tetracosahexaenoyl-CoA => (3R,6Z,9Z,12Z,15Z,18Z)-3-Hydroxytetracosapentaenoyl-CoA. Reaction R07951. No gene is listed for this step.
7. (3R,6Z,9Z,12Z,15Z,18Z)-3-Hydroxytetracosapentaenoyl-CoA => (6Z,9Z,12Z,15Z,18Z)-3-Oxotetracosapentaenoyl-CoA. Reaction R07952. No gene is listed for this step.
8. (6Z,9Z,12Z,15Z,18Z)-3-Oxotetracosapentaenoyl-CoA => (4Z,7Z,10Z,13Z,16Z)-Docosapentaenoyl-CoA. (4Z,7Z,10Z,13Z,16Z)-Docosapentaenoyl-CoA + Acetyl-CoA <=> CoA + (6Z,9Z,12Z,15Z,18Z)-3-Oxotetracosapentaenoyl-CoA (R07953, EC 2.3.1.16). Catalysed by acetyl-CoA acyltransferase 1: 131152395, 131155544.

Further reactions:
trans-Hex-2-enoyl-CoA => Hexanoyl-CoA. trans-Hex-2-enoyl-CoA + NADPH + H+ <=> Hexanoyl-CoA + NADP+ (R06985, EC 1.3.1.38). Catalysed by mitochondrial enoyl-[acyl-carrier protein] reductase / trans-2-enoyl-CoA reductase: 131148860.
trans-Oct-2-enoyl-CoA => Octanoyl-CoA. Octanoyl-CoA + NADP+ <=> trans-Oct-2-enoyl-CoA + NADPH + H+ (R03776, EC 1.3.1.38). Catalysed by mitochondrial enoyl-[acyl-carrier protein] reductase / trans-2-enoyl-CoA reductase: 131148860.
trans-Dec-2-enoyl-CoA => Decanoyl-CoA. Decanoyl-CoA + NADP+ <=> trans-Dec-2-enoyl-CoA + NADPH + H+ (R04753, EC 1.3.1.38). Catalysed by mitochondrial enoyl-[acyl-carrier protein] reductase / trans-2-enoyl-CoA reductase: 131148860.
2-trans-Dodecenoyl-CoA => Lauroyl-CoA. Lauroyl-CoA + NADP+ <=> 2-trans-Dodecenoyl-CoA + NADPH + H+ (R03856, EC 1.3.1.38). Catalysed by mitochondrial enoyl-[acyl-carrier protein] reductase / trans-2-enoyl-CoA reductase: 131148860.
trans-Tetradec-2-enoyl-CoA => Tetradecanoyl-CoA. Tetradecanoyl-CoA + NADP+ <=> trans-Tetradec-2-enoyl-CoA + NADPH + H+ (R03989, EC 1.3.1.38). Catalysed by mitochondrial enoyl-[acyl-carrier protein] reductase / trans-2-enoyl-CoA reductase: 131148860.
trans-Hexadec-2-enoyl-CoA => Palmitoyl-CoA. Palmitoyl-CoA + NADP+ <=> trans-Hexadec-2-enoyl-CoA + NADPH + H+ (R01278, EC 1.3.1.38). Catalysed by mitochondrial enoyl-[acyl-carrier protein] reductase / trans-2-enoyl-CoA reductase: 131148860.
Hexadecanoic acid => Palmitoyl-CoA. ATP + Hexadecanoic acid + CoA <=> AMP + Palmitoyl-CoA + Diphosphate (R01280, EC 6.2.1.3). Catalysed by long-chain-fatty-acid---CoA ligase: 131147737, 131151610, 131152690, 131154813, 131155619, 131157300, 131157591, 131161567.
Hexadecanoyl-[acp] => Hexadecanoic acid. Hexadecanoyl-[acp] + H2O <=> Acyl-carrier protein + Hexadecanoic acid (R01706, EC 3.1.2.14). Catalysed by fatty acyl-ACP thioesterase B: 131158108, 131161006.
Hexadecanoyl-[acp] => 3-Oxostearoyl-[acp]. Hexadecanoyl-[acp] + Malonyl-[acyl-carrier protein] <=> 3-Oxostearoyl-[acp] + Acyl-carrier protein + CO2 (R07762, EC 2.3.1.179). Catalysed by 3-oxoacyl-[acyl-carrier-protein] synthase II: 131144991, 131148550, 131157005, 131157367, 131163622.
3-Oxostearoyl-[acp] => (3R)-3-Hydroxyoctadecanoyl-[acyl-carrier protein]. 3-Oxostearoyl-[acp] + NADPH + H+ <=> (3R)-3-Hydroxyoctadecanoyl-[acyl-carrier protein] + NADP+ (R07763, EC 1.1.1.100). Catalysed by 3-oxoacyl-[acyl-carrier protein] reductase: 131144704, 131154875, 131159343.
(3R)-3-Hydroxyoctadecanoyl-[acyl-carrier protein] => (2E)-Octadecenoyl-[acp]. (3R)-3-Hydroxyoctadecanoyl-[acyl-carrier protein] <=> (2E)-Octadecenoyl-[acp] + H2O (R07764, EC 2.3.1.-, 4.2.1.-). Catalysed by 3-hydroxyacyl-[acyl-carrier-protein] dehydratase: 131159327.
(2E)-Octadecenoyl-[acp] => Octadecanoyl-[acyl-carrier protein]. (2E)-Octadecenoyl-[acp] + NADH + H+ <=> Octadecanoyl-[acyl-carrier protein] + NAD+ (R07765, EC 1.3.1.9). Catalysed by enoyl-[acyl-carrier protein] reductase I: 131147678, 131165022, 131165026.
Links Octadecanoyl-[acyl-carrier protein] and Oleoyl-[acyl-carrier protein]. Octadecanoyl-[acyl-carrier protein] + 2 Reduced ferredoxin + Oxygen + 2 H+ <=> Oleoyl-[acyl-carrier protein] + 2 Oxidized ferredoxin + 2 H2O (R03370, EC 1.14.19.2). Catalysed by acyl-[acyl-carrier protein] desaturase: 131150506, 131152605, 131153882, 131160911, 131161313, 131161314, 131161316.
Palmitoyl-CoA => Hexadecanoic acid. Palmitoyl-CoA + H2O <=> CoA + Hexadecanoic acid (R01274, EC 3.1.2.22). Catalysed by palmitoyl-protein thioesterase: 131163645, 131166961.
3-Oxostearoyl-CoA => 3-Hydroxyoctadecanoyl-CoA. 3-Oxostearoyl-CoA + NADPH + H+ <=> 3-Hydroxyoctadecanoyl-CoA + NADP+ (R07759, EC 1.1.1.330). Catalysed by 17beta-estradiol 17-dehydrogenase / very-long-chain 3-oxoacyl-CoA reductase: 131144665, 131144666, 131144667, 131155326.
3-Hydroxyoctadecanoyl-CoA => (2E)-Octadecenoyl-CoA. 3-Hydroxyoctadecanoyl-CoA <=> (2E)-Octadecenoyl-CoA + H2O (R07760, EC 4.2.1.134). Catalysed by very-long-chain (3R)-3-hydroxyacyl-CoA dehydratase: 131148486, 131157509.
(2E)-Octadecenoyl-CoA => Stearoyl-CoA. (2E)-Octadecenoyl-CoA + NADPH + H+ <=> Stearoyl-CoA + NADP+ (R07761, EC 1.3.1.93). Catalysed by very-long-chain enoyl-CoA reductase: 131165744.
Links Oleoyl-CoA and Linoleoyl-CoA. Oleoyl-CoA + 2 Ferrocytochrome b5 + Oxygen + 2 H+ <=> Linoleoyl-CoA + 2 Ferricytochrome b5 + 2 H2O (R11043, EC 1.14.19.6). Catalysed by omega-6 fatty acid desaturase / acyl-lipid omega-6 desaturase (Delta-12 desaturase): 131148005, 131165865, 131167705, 131167706, 131167708.
Malonate => Malonyl-CoA. ATP + Malonate + CoA <=> AMP + Diphosphate + Malonyl-CoA (R12300, EC 6.2.1.76, 6.2.1.-). Catalysed by malonyl-CoA/methylmalonyl-CoA synthetase: 131158477.

Modules complete in this genome:
beta-Oxidation, acyl-CoA synthesis (M00086)
Fatty acid elongation in endoplasmic reticulum (M00415)
Fatty acid biosynthesis, initiation (M00082)
Fatty acid biosynthesis, elongation (M00083)
beta-Oxidation (M00087)
